Lactobacillus crispatus strain UMNLC5 (Tjmoutinho/Lactobacillus): Amino sugar and nucleotide sugar metabolism
Organism: Lactobacillus crispatus
12 reactions and 9 genes.
The model file names no subsystems; reactions are grouped by the subsystem or pathway that their identifiers have in BiGG, VMH, KEGG or MetaCyc, so a group may be only a fragment of its pathway.

reaction | equation | compartment | EC | gene rule | PMID
CDP-3,6-dideoxy-D-glucose 2-epimerase | CDPparatose <=> CDPtyvelose | cytosol | 5.1.3.10 | 47770__SBML_DOTISBML_DOT__peg_._196 | -
N-Acetyl-D-glucosamine-6-phosphate amidohydrolase | H2O + N-Acetyl-D-glucosamine 6-phosphate <=> Acetate + D-Glucosamine phosphate | cytosol | 3.5.1.25 | 47770__SBML_DOTISBML_DOT__peg_._439 | -
D-glucosamine-6-phosphate aminohydrolase (ketol isomerizing) | H2O + D-Glucosamine phosphate => NH3 + D-fructose-6-phosphate | cytosol | 3.5.99.6 | 47770__SBML_DOTISBML_DOT__peg_._728 | -
D-Glucosamine 1-phosphate 1,6-phosphomutase | D-Glucosamine1-phosphate <=> D-Glucosamine phosphate | cytosol | 5.4.2.10 | 47770__SBML_DOTISBML_DOT__peg_._1271 | -
UDP-N-acetylmuramate:NADP+ oxidoreductase | NADP + UDP-MurNAc <=> NADPH + H+ + UDP-N-acetylglucosamine enolpyruvate | cytosol | 1.1.1.158, 1.3.1.98 | 47770__SBML_DOTISBML_DOT__peg_._1278 | -
Phosphoenolpyruvate:UDP-N-acetyl-D-glucosamine 1-carboxyvinyl-transferase | UDP-N-acetylglucosamine + Phosphoenolpyruvate <=> Phosphate + UDP-N-acetylglucosamine enolpyruvate | cytosol | 2.5.1.7 | 47770__SBML_DOTISBML_DOT__peg_._555 | -
Acetyl-CoA:D-glucosamine-1-phosphate N-acetyltransferase | Acetyl-CoA + D-Glucosamine1-phosphate => CoA + H+ + N-Acetyl-D-glucosamine1-phosphate | cytosol | 2.3.1.157 | 47770__SBML_DOTISBML_DOT__peg_._565 and 47770__SBML_DOTISBML_DOT__peg_._565 | -
UTP:N-acetyl-alpha-D-glucosamine-1-phosphate uridylyltransferase | UTP + N-Acetyl-D-glucosamine1-phosphate <=> PPi + UDP-N-acetylglucosamine | cytosol | 2.7.7.23 | 47770__SBML_DOTISBML_DOT__peg_._565 and 47770__SBML_DOTISBML_DOT__peg_._565 | -
UDP-N-acetyl-D-glucosamine 2-epimerase | H2O + UDP-N-acetylglucosamine => UDP + N-Acetyl-D-mannosamine | cytosol | 3.2.1.183, 5.1.3.14 | 47770__SBML_DOTISBML_DOT__peg_._196 | -
UDP-N-acetyl-D-glucosamine 4-epimerase | UDP-N-acetylglucosamine <=> UDP-N-acetyl-D-galactosamine | cytosol | 5.1.3.2, 5.1.3.7 | 47770__SBML_DOTISBML_DOT__peg_._1970 | -
UDP-N-acetyl-D-glucosamine 2-epimerase | UDP-N-acetylglucosamine <=> UDP-N-acetyl-D-mannosamine | cytosol | 5.1.3.14 | 47770__SBML_DOTISBML_DOT__peg_._196 | -
ATP:D-galacturonate 1-phosphotransferase | ATP + D-Galacturonate <=> ADP + H+ + D-Galacturonate 1-phosphate | cytosol | 2.7.1.44 | 47770__SBML_DOTISBML_DOT__peg_._234 | -